Gut microbiome atlas model msp_0720: Alanine, aspartate and glutamate metabolism
Organism: [Clostridium] sp. CAG:1024 (metagenomic species pangenome msp_0720)
13 reactions.
The model file names no subsystems; reactions are grouped by the subsystem or pathway that their identifiers have in BiGG, VMH, KEGG or MetaCyc, so a group may be only a fragment of its pathway.

reaction | equation | compartment | EC | gene rule | PMID
L-Glutamate:NAD+ oxidoreductase (deaminating) | NADH + NH3 + 2-Oxoglutarate + H+ => H2O + NAD + L-Glutamate | cytosol | 1.4.1.2, 1.4.1.3, 1.4.1.4 | - | -
L-Glutamate:ammonia ligase (ADP-forming) | ATP + NH3 + L-Glutamate => ADP + Phosphate + L-Glutamine + H+ | cytosol | 6.3.1.2 | - | -
L-Glutamate:NADP+ oxidoreductase (transaminating) | NADPH + 2-Oxoglutarate + L-Glutamine + H+ => NADP + 2 L-Glutamate | cytosol | 1.4.1.13 | - | -
L-Aspartate:2-oxoglutarate aminotransferase | 2-Oxoglutarate + L-Aspartate <=> L-Glutamate + Oxaloacetate | cytosol | 2.6.1.1 | - | -
4-Aminobutanoate:2-oxoglutarate aminotransferase | 2-Oxoglutarate + GABA <=> L-Glutamate + 4-Oxobutanoate | cytosol | 2.6.1.19 | - | -
Succinate-semialdehyde:NAD+ oxidoreductase | H2O + NAD + 4-Oxobutanoate => NADH + Succinate + 2 H+ | cytosol | 1.2.1.16, 1.2.1.24 | - | -
Succinate-semialdehyde:NADP+ oxidoreductase | H2O + NADP + 4-Oxobutanoate => NADPH + Succinate + 2 H+ | cytosol | 1.2.1.16 | - | -
L-Glutamine amidohydrolase | H2O + L-Glutamine => NH3 + L-Glutamate | cytosol | 3.5.1.2, 3.5.1.38, 6.3.5.5 | - | -
L-Glutamine:D-fructose-6-phosphate aminotransferase (hexose | L-Glutamine + D-fructose-6-phosphate => L-Glutamate + D-Glucosamine phosphate | cytosol | 2.6.1.16 | - | -
L-Glutamate:NADP+ oxidoreductase (deaminating) | NADPH + NH3 + 2-Oxoglutarate + H+ => H2O + NADP + L-Glutamate | cytosol | 1.4.1.3, 1.4.1.4 | - | -
L-Alanine:NAD+ oxidoreductase (deaminating) | NADH + NH3 + Pyruvate + H+ => H2O + NAD + L-Alanine | cytosol | 1.4.1.1 | - | -
L-Aspartate:ammonia ligase (AMP-forming) | ATP + NH3 + L-Aspartate => PPi + AMP + L-Asparagine | cytosol | 6.3.1.1 | - | -
L-Asparagine amidohydrolase | H2O + L-Asparagine => NH3 + L-Aspartate | cytosol | 3.5.1.1, 3.5.1.38 | - | -